D-Alanine metabolism in Pseudomonas putida HB3267
Subsystem of Path2Models BMID000000142184, a genome-scale metabolic model of Pseudomonas putida HB3267. It holds 2 reactions and 3 genes.
The model assigns no subsystems; reactions are grouped by the KEGG pathway of their KEGG reaction, so a group may be only a fragment of its pathway. Arrows are two-way because the pipeline did not curate directions.

- H(+) + D-alanyl-D-alanine + ADP + phosphate ⇌ 2 D-alanine zwitterion + ATP in the intracellular. D-alanine:D-alanine ligase (ADP-forming) (EC 6.3.2.4), encoded by B479_21900. KEGG R01150.
- D-alanine zwitterion ⇌ L-alanine zwitterion in the intracellular. alanine racemase (EC 5.1.1.1), encoded by B479_15830 or B479_26090. KEGG R00401.